AGORA2 Streptococcus agalactiae FSL S3 137: Purine synthesis
Organism: Streptococcus agalactiae FSL S3 137
11 reactions and 10 genes.

reaction | equation | compartment | EC | gene rule | PMID
adenylsuccinate lyase | N6-(1,2-Dicarboxyethyl)-AMP ⇌ AMP + Fumarate | cytosol | 4.3.2.2 | (SAG0043_RS118555 or WP_000572890.1) or (SAG0043_RS118555 or WP_000572890.1) | -
adenylosuccinate lyase | (S)-2-[5-Amino-1-(5-phospho-D-ribosyl)imidazole-4-carboxamido]succinate ⇌ 5-Amino-1-(5-Phospho-D-ribosyl)imidazole-4-carboxamide + Fumarate | cytosol | 4.3.2.2 | (WP_000572890.1 or SAG0043_RS118555) or (SAG0043_RS118555 or WP_000572890.1) | -
Phosphoribosylaminoimidazolecarboxamide Formyltransferase | 10-Formyltetrahydrofolate + 5-Amino-1-(5-Phospho-D-ribosyl)imidazole-4-carboxamide ⇌ 5-Formamido-1-(5-phospho-D-ribosyl)imidazole-4-carboxamide + 5,6,7,8-Tetrahydrofolate | cytosol | 2.1.2.3 | 1154801.3.460_12.peg | -
IMP Cyclohydrolase | H2O + IMP ⇌ 5-Formamido-1-(5-phospho-D-ribosyl)imidazole-4-carboxamide | cytosol | 2.1.2.3, 3.5.4.10 | 1154801.3.460_12.peg | -
Glutamine Phosphoribosyldiphosphate Amidotransferase | L-glutamine + H2O + 5-Phospho-alpha-D-ribose 1-diphosphate → L-glutamate + Diphosphate + 5-Phospho-beta-D-ribosylamine | cytosol | 2.4.2.14 | 1154801.3.456.peg | -
phosphoribosylglycinamide synthetase | ATP + Glycine + 5-Phospho-beta-D-ribosylamine → ADP + N1-(5-Phospho-D-ribosyl)glycinamide + H+ + phosphate | cytosol | 6.3.4.13 | 1154801.3.473.peg | -
phosphoribosylglycinamide formyltransferase, irreversible | 10-Formyltetrahydrofolate + N1-(5-Phospho-D-ribosyl)glycinamide → N2-Formyl-N1-(5-phospho-D-ribosyl)glycinamide + H+ + 5,6,7,8-Tetrahydrofolate | cytosol | 2.1.2.2 | 1154801.3.458_3.peg | -
Phosphoribosylformylglycinamidine Synthase | ATP + N2-Formyl-N1-(5-phospho-D-ribosyl)glycinamide + L-glutamine + H2O → ADP + 2-(Formamido)-N1-(5-phospho-D-ribosyl)acetamidine + L-glutamate + H+ + phosphate | cytosol | 6.3.5.3 | 1154801.3.455_5_6.peg or 1154801.3.455_5_6.peg | -
phosphoribosylaminoimidazole synthase | ATP + 2-(Formamido)-N1-(5-phospho-D-ribosyl)acetamidine → ADP + 5-amino-1-(5-phospho-D-ribosyl)imidazole + 2 H+ + phosphate | cytosol | 6.3.3.1 | 1154801.3.457_8.peg | -
Phosphoribosylaminoimidazole carboxylase | 5-amino-1-(5-phospho-D-ribosyl)imidazole + ATP + Bicarbonate → 5-amino-1-(5-phospho-D-ribosyl)imidazole-4-carboxylate + ADP + H+ + phosphate | cytosol | 4.1.1.21 | 1154801.3.475_15.peg | -
phosphoribosylaminoimidazolesuccinocarboxamide synthase | 5-amino-1-(5-phospho-D-ribosyl)imidazole-4-carboxylate + L-aspartate + ATP → (S)-2-[5-Amino-1-(5-phospho-D-ribosyl)imidazole-4-carboxamido]succinate + ADP + H+ + phosphate | cytosol | 6.3.2.6 | 1154801.3.454_10.peg | -

Genes: SAG0043_RS118555, WP_000572890.1, 1154801.3.460_12.peg, 1154801.3.475_15.peg, 1154801.3.458_3.peg, 1154801.3.456.peg, 1154801.3.473.peg, 1154801.3.457_8.peg, 1154801.3.454_10.peg, 1154801.3.455_5_6.peg